# Cardiolipin Biosynthesis CL(8:0/13:0/a-13:0/i-21:0) (SMP0671023)

Organism: Rattus norvegicus
Category: Metabolite Pathway / Metabolic
Propagated by homology from SMP0228678

## Summary
Cardiolipin (CL) is an important component of the inner mitochondrial membrane where it constitutes about 20% of the total lipid composition. It is essential for the optimal function of numerous enzymes that are involved in mitochondrial energy metabolism (Wikipedia). Cardiolipin biosynthesis occurs mainly in the mitochondria, but there also exists an alternative synthesis route for CDP-diacylglycerol that takes place in the endoplasmic reticulum. This second route may supplement this pathway. All membrane-localized enzymes are coloured dark green in the image. First, dihydroxyacetone phosphate (or glycerone phosphate) from glycolysis is used by the cytosolic enzyme glycerol-3-phosphate dehydrogenase [NAD(+)] to synthesize sn-glycerol 3-phosphate. Second, the mitochondrial outer membrane enzyme glycerol-3-phosphate acyltransferase esterifies an acyl-group to the sn-1 position of sn-glycerol 3-phosphate to form 1-acyl-sn-glycerol 3-phosphate (lysophosphatidic acid or LPA). Third, the enzyme 1-acyl-sn-glycerol-3-phosphate acyltransferase converts LPA into phosphatidic acid (PA or 1,2-diacyl-sn-glycerol 3-phosphate) by esterifying an acyl-group to the sn-2 position of the glycerol backbone. PA is then transferred to the inner mitochondrial membrane to continue cardiolipin synthesis. Fourth, magnesium-dependent phosphatidate cytidylyltransferase catalyzes the conversion of PA into CDP-diacylglycerol. Fifth, CDP-diacylglycerol--glycerol-3-phosphate 3-phosphatidyltransferase synthesizes phosphatidylglycerophosphate (PGP). Sixth, phosphatidylglycerophosphatase and protein-tyrosine phosphatase dephosphorylates PGP to form phosphatidylglycerol (PG). Last, cardiolipin synthase catalyzes the synthesis of cardiolipin by transferring a phosphatidyl group from a second CDP-diacylglycerol to PG. It requires a divalent metal cation cofactor.

## References
PMID 15057822, PMID 22673903, PMID 15489334, PMID 15632090